One subsystem of Burkholderia pseudomallei K96243 SEED model (ModelSEED/ProjectNotebooks), a genome-scale metabolic model of Burkholderia pseudomallei K96243: 4 reactions and 5 genes.

1. Hexosaminidase, EC 3.2.1.52
   H2O + Chitobiose <-> 2 N-Acetyl-D-glucosamine  (cytosol)
   Genes: (peg.2576) or (peg.3781)

2. ATP:N-acetyl-D-glucosamine 6-phosphotransferase, EC 2.7.1.59
   ATP + N-Acetyl-D-glucosamine <-> ADP + N-Acetyl-D-glucosamine 6-phosphate  (cytosol)
   Genes: peg.5083

3. N-Acetyl-D-glucosamine-6-phosphate amidohydrolase, EC 3.5.1.25
   H2O + N-Acetyl-D-glucosamine 6-phosphate <-> Acetate + D-Glucosamine phosphate  (cytosol)
   Genes: peg.2572

4. D-Glucosamine-6-phosphate ketol-isomerase(deaminating), EC 3.5.99.6
   H2O + D-Glucosamine phosphate -> NH3 + D-fructose-6-phosphate  (cytosol)
   Genes: peg.2573

Genes: peg.2576, peg.3781, peg.2572, peg.5083, peg.2573

Subsystem: Chitin and N-acetylglucosamine utilization